EC_HMR_wBiomass (SysBioChalmers/EnzymeConstrained_humanModels): Reactions with no subsystem (part 15 of 18)
Organism: Homo sapiens
5179 reactions.

reaction | equation | compartment | EC | gene rule | PMID
(arm) | 3,7,24THCA + ATP + CoA + 2 H+ => pmet_HMR_1756 | cytosol | - | - | -
(No1) | 25(R)TetraHCA-CoA + 4.56121e-06 prot_Q9UHK6 => (24R,25R)3alpha,7alpha,12alpha,24-tetrahydroxy-5beta-cholestanoyl-CoA | peroxisome | - | - | -
(No1) | 3,7,24THCA-CoA + 4.56121e-06 prot_Q9UHK6 => (24R,25R)3alpha,7alpha,24-trihydroxy-5beta-cholestanoyl-CoA | peroxisome | - | - | -
(arm) | 20-hydroxycholesterol + NAD+ => pmet_HMR_1783 | endoplasmic reticulum | - | - | -
(arm) | 26-hydroxycholesterol + H+ + NADPH + O2 => pmet_HMR_1797 | cytosol | - | - | -
(arm) | 26-hydroxycholesterol + H+ + NADPH + O2 => pmet_HMR_1798 | mitochondria | - | - | -
(arm) | 5beta-cholestan-3alpha,7alpha,12alpha-triol + H+ + NADPH + O2 => pmet_HMR_1802 | mitochondria | - | - | -
(arm) | 5beta-cholestane-3alpha,7alpha,12alpha,27-tetraol + H+ + NADPH + O2 => pmet_HMR_1804 | cytosol | - | - | -
(arm) | 5beta-cholestane-3alpha,7alpha,12alpha,27-tetraol + H+ + NADPH + O2 => pmet_HMR_1805 | mitochondria | - | - | -
(arm) | 3alpha,7alpha,12alpha,25-tetrahydroxy-5beta-cholestane-24-one + H+ + NADPH => pmet_HMR_1813 | endoplasmic reticulum | - | - | -
(arm) | 3alpha,12alpha-dihydroxy-5beta-cholanate + ATP + CoA => pmet_HMR_1832 | cytosol | - | - | -
(arm) | 3alpha,12alpha-dihydroxy-5beta-cholanate + ATP + CoA => pmet_HMR_1833 | endoplasmic reticulum | - | - | -
(arm) | H2O + propanoyl-CoA => pmet_HMR_3799 | mitochondria | - | - | -
(arm) | 3-sulfinoalanine => pmet_HMR_3910 | cytosol | - | - | -
(arm) | L-cysteate => pmet_HMR_8065 | cytosol | - | - | -
(arm) | AMP + choloyl-CoA + PPi => pmet_HMR_1848 | endoplasmic reticulum | - | - | -
(arm) | GDP-L-fucose + lc4Cer => pmet_HMR_8262 | Golgi apparatus | - | - | -
(arm) | GDP-L-fucose + type I A glycolipid => pmet_HMR_8264 | Golgi apparatus | - | - | -
(arm) | GDP-L-fucose + type I B glycolipid => pmet_HMR_8268 | Golgi apparatus | - | - | -
(arm) | GDP-L-fucose + type I H glycolipid => pmet_HMR_8271 | Golgi apparatus | - | - | -
(arm) | GDP-L-fucose + lc4Cer => pmet_HMR_8274 | Golgi apparatus | - | - | -
(arm) | GDP-L-fucose + lactoneotetraosylceramide => pmet_HMR_8280 | Golgi apparatus | - | - | -
(arm) | galacgalfuc12gal14acglcgalgluside heparan sulfate + GDP-L-fucose => pmet_HMR_8286 | Golgi apparatus | - | - | -
(arm) | GDP-L-fucose + nLc6Cer => pmet_HMR_8291 | Golgi apparatus | - | - | -
(arm) | galacgalfucgalacglcgal14acglcgalgluside heparan sulfate + GDP-L-fucose => pmet_HMR_8294 | Golgi apparatus | - | - | -
(arm) | 2 GDP-L-fucose + nLc6Cer => pmet_HMR_8301 | Golgi apparatus | - | - | -
(arm) | CMP-N-acetylneuraminate + lc4Cer => pmet_HMR_8318 | Golgi apparatus | - | - | -
(arm) | 2 ferricytochrome B5 + H+ + NADH => pmet_HMR_3992 | cytosol | - | - | -
(arm) | H2O + nicotinate ribonucleotide => pmet_HMR_4252 | cytosol | - | - | -
(arm) | deamido-NAD + H2O => pmet_HMR_4255 | cytosol | - | - | -
(arm) | ATP + nicotinate ribonucleotide => pmet_HMR_4257 | cytosol | - | - | -
(arm) | H+ + H2O + nicotinamide D-ribonucleotide => pmet_HMR_4264 | cytosol | - | - | -
(arm) | ATP + nicotinamide ribonucleoside => pmet_HMR_4265 | cytosol | - | - | -
(arm) | ATP + H+ + nicotinamide D-ribonucleotide => pmet_HMR_4267 | mitochondria | - | - | -
(arm) | ATP + NAD+ => pmet_HMR_4268 | mitochondria | - | - | -
(arm) | ATP + NAD+ => pmet_HMR_4269 | cytosol | - | - | -
(arm) | H2O + NADP+ => pmet_HMR_4270 | cytosol | - | - | -
(arm) | ATP + NAD+ => pmet_HMR_4279 | nucleus | - | - | -
(arm) | H2O + NAD+ => pmet_HMR_7142 | extracellular | - | - | -
(arm) | H2O + NAD+ => pmet_HMR_7143 | cytosol | - | - | -
(arm) | L-arginine + NAD+ => pmet_HMR_7623 | cytosol | - | - | -
(arm) | L-arginine + NAD+ => pmet_HMR_7625 | cytosol | - | - | -
(arm) | H2O + NADP+ => pmet_HMR_7627 | cytosol | - | - | -
(arm) | H2O + NADP+ => pmet_HMR_8788 | extracellular | - | - | -
(arm) | ATP + pantetheine => pmet_HMR_4714 | cytosol | - | - | -
(arm) | ATP + pantetheine => pmet_HMR_4715 | mitochondria | - | - | -
(arm) | N-pantothenoylcysteine => pmet_HMR_4716 | cytosol | - | - | -
(arm) | H2O + pantetheine => pmet_HMR_4717 | cytosol | - | - | -
(arm) | ATP + pantothenate => pmet_HMR_4718 | cytosol | - | - | -
(arm) | (R)-4-phosphopantothenoyl-cysteine + ADP => pmet_HMR_4730 | cytosol | - | - | -
(arm) | (R)-4-phosphopantothenoyl-cysteine + ADP => pmet_HMR_4731 | mitochondria | - | - | -
(arm) | dephospho-CoA + H2O => pmet_HMR_4732 | cytosol | - | - | -
(arm) | H2O + inositol-1-phosphate => pmet_HMR_6540 | cytosol | - | - | -
(arm) | 1-phosphatidyl-1D-myo-inositol-3-phosphate + H2O => pmet_HMR_6543 | cytosol | - | - | -
(arm) | 1-phosphatidyl-myo-inositol-3,5-bisphosphate + H2O => pmet_HMR_6545 | cytosol | - | - | -
(arm) | 1-phosphatidyl-1D-myo-inositol-4-phosphate + H2O => pmet_HMR_6547 | cytosol | - | - | -
(arm) | 1-phosphatidyl-1D-myo-inositol-4-phosphate + ATP => pmet_HMR_6548 | cytosol | - | - | -
(arm) | 1-phosphatidyl-1D-myo-inositol-3,4-bisphosphate + H2O => pmet_HMR_6549 | cytosol | - | - | -
(arm) | 1-phosphatidyl-1D-myo-inositol-3,4-bisphosphate + H2O => pmet_HMR_6550 | cytosol | - | - | -
(arm) | 1-phosphatidyl-1D-myo-inositol-4-phosphate + ATP => pmet_HMR_6551 | cytosol | - | - | -
(arm) | H2O + phosphatidylinositol-4,5-bisphosphate => pmet_HMR_6552 | cytosol | - | - | -
(arm) | H2O + phosphatidylinositol-4,5-bisphosphate => pmet_HMR_6553 | cytosol | - | - | -
(arm) | 1-phosphatidyl-1D-myo-inositol-5-phosphate + ATP => pmet_HMR_6554 | cytosol | - | - | -
(arm) | ATP + phosphatidylinositol-4,5-bisphosphate => pmet_HMR_6555 | cytosol | - | - | -
(arm) | H2O + phosphatidylinositol-3,4,5-trisphosphate => pmet_HMR_6556 | cytosol | - | - | -
(arm) | H2O + phosphatidylinositol-3,4,5-trisphosphate => pmet_HMR_6557 | cytosol | - | - | -
(arm) | H2O + phosphatidylinositol-3,4,5-trisphosphate => pmet_HMR_6558 | cytosol | - | - | -
(arm) | H2O + phosphatidylinositol-4,5-bisphosphate => pmet_HMR_6559 | cytosol | - | - | -
(arm) | D-myo-inositol-1,4,5-trisphosphate + H2O => pmet_HMR_6560 | cytosol | - | - | -
(arm) | 1D-myo-inositol-4-phosphate + H2O => pmet_HMR_6562 | cytosol | - | - | -
(arm) | ATP + D-myo-inositol-1,4,5-trisphosphate => pmet_HMR_6563 | cytosol | - | - | -
(arm) | 1D-myo-inositol-1,3,4,5-tetrakisphosphate + H2O => pmet_HMR_6565 | cytosol | - | - | -
(arm) | 1D-myo-inositol-3,4-bisphosphate + H2O => pmet_HMR_6570 | cytosol | - | - | -
(arm) | 1D-myo-inositol-3-phosphate + H2O => pmet_HMR_6571 | cytosol | - | - | -
(arm) | ATP + PI pool => pmet_HMR_6580 | Golgi apparatus | - | - | -
(arm) | ATP + PI pool => pmet_HMR_6581 | endoplasmic reticulum | - | - | -
(arm) | 1-phosphatidyl-1D-myo-inositol-5-phosphate + H2O => pmet_HMR_6583 | cytosol | - | - | -
(arm) | 1-phosphatidyl-1D-myo-inositol-5-phosphate + H2O => pmet_HMR_6584 | Golgi apparatus | - | - | -
(arm) | 1-phosphatidyl-1D-myo-inositol-5-phosphate + H2O => pmet_HMR_6585 | endoplasmic reticulum | - | - | -
(arm) | H2O + phosphatidylinositol-3,5-bisphosphate => pmet_HMR_6591 | cytosol | - | - | -
(arm) | 1-phosphatidyl-1D-myo-inositol-3,4-bisphosphate + ATP => pmet_HMR_6592 | cytosol | - | - | -
(arm) | ATP + phosphatidylinositol-3,5-bisphosphate => pmet_HMR_6595 | cytosol | - | - | -
(arm) | ATP + myo-inositol-hexakisphosphate => pmet_HMR_7652 | cytosol | - | - | -
(arm) | 5-pp-inspP5 + H2O => pmet_HMR_7654 | nucleus | - | - | -
(arm) | 5-pp-inspP5 + H2O => pmet_HMR_7655 | cytosol | - | - | -
(arm) | 5-pp-inspP5 + ATP => pmet_HMR_7656 | cytosol | - | - | -
(arm) | 1-phosphatidyl-1D-myo-inositol-3-phosphate + ATP => pmet_HMR_8813 | cytosol | - | - | -
(arm) | 1-phosphatidyl-1D-myo-inositol-3-phosphate + ATP => pmet_HMR_8815 | cytosol | - | - | -
(arm) | 1-phosphatidyl-1D-myo-inositol-4-phosphate + H2O => pmet_HMR_8822 | cytosol | - | - | -
(arm) | 1-phosphatidyl-1D-myo-inositol-5-phosphate + ATP => pmet_HMR_8825 | endoplasmic reticulum | - | - | -
(arm) | ATP + PI pool => pmet_HMR_8827 | endoplasmic reticulum | - | - | -
(arm) | 1D-myo-inositol-bisdiphosphate-tetrakisphosphate + 2 H2O => pmet_HMR_8835 | cytosol | - | - | -
(arm) | 1D-myo-inositol-bisdiphosphate-tetrakisphosphate + 2 H2O => pmet_HMR_8836 | nucleus | - | - | -
(arm) | glycine + NAD+ + THF => pmet_HMR_3923 | mitochondria | - | - | -
(arm) | dihydrofolate + H+ + NADH => pmet_HMR_4332 | cytosol | - | - | -
(arm) | dihydrofolate + H+ + NADPH => pmet_HMR_4333 | cytosol | - | - | -
(arm) | dihydrofolate + H+ + NADPH => pmet_HMR_4335 | mitochondria | - | - | -
(arm) | 10-formyl-THF + H2O + NADP+ => pmet_HMR_4336 | cytosol | - | - | -
(arm) | ATP + formate + THF => pmet_HMR_4340 | mitochondria | - | - | -
(arm) | 5,10-methenyl-THF + NADH => pmet_HMR_4440 | mitochondria | - | - | -
(arm) | 10-formyl-THF + H+ => pmet_HMR_4505 | mitochondria | - | - | -
(arm) | folate + H+ + NADH => pmet_HMR_4654 | cytosol | - | - | -
(arm) | folate + H+ + NADPH => pmet_HMR_4655 | cytosol | - | - | -
(arm) | folate + H+ + NADPH => pmet_HMR_4656 | mitochondria | - | - | -
(arm) | 4alpha-hydroxytetrahydrobiopterin => pmet_HMR_4539 | cytosol | - | - | -
(arm) | 4alpha-hydroxytetrahydrobiopterin => pmet_HMR_4540 | nucleus | - | - | -
(arm) | O2-4a-cyclic-tetrahydrobiopterin => pmet_HMR_4541 | cytosol | - | - | -
(arm) | O2-4a-cyclic-tetrahydrobiopterin => pmet_HMR_4542 | nucleus | - | - | -
(arm) | 4alpha-hydroxytetrahydrobiopterin => pmet_HMR_4543 | cytosol | - | - | -
(arm) | 4alpha-hydroxytetrahydrobiopterin => pmet_HMR_4544 | nucleus | - | - | -
(arm) | 6-[(1S,2R)-1,2-dihydroxy-3-triphosphooxypropyl]-7,8-dihydropterin + 3 H2O => pmet_HMR_4816 | cytosol | - | - | -
(arm) | 4alpha-hydroxytetrahydrobiopterin => pmet_HMR_8538 | cytosol | - | - | -
(arm) | H2O + lipoyllysine => pmet_HMR_6405 | cytosol | - | - | -
(arm) | D-glucurono-6,3-lactone + 2 H2O + NAD+ => pmet_HMR_8349 | cytosol | - | - | -
(arm) | 4 Fe2+ + 4 H+ + O2 => pmet_HMR_3991 | extracellular | - | - | -
(arm) | 2-amino-3-oxoadipate => pmet_HMR_4657 | mitochondria | - | - | -
(arm) | FADH2 + hemoglobin + 3 O2 => pmet_HMR_4763 | cytosol | - | - | -
(arm) | biliverdin + H+ + NADH => pmet_HMR_4764 | cytosol | - | - | -
(arm) | biliverdin + H+ + NADPH => pmet_HMR_8634 | cytosol | - | - | -
(arm) | NADP+ + retinol => pmet_HMR_6630 | cytosol | - | - | -
(arm) | NAD+ + retinol => pmet_HMR_6631 | cytosol | - | - | -
(arm) | NADP+ + retinol => pmet_HMR_6632 | endoplasmic reticulum | - | - | -
(arm) | NAD+ + retinol => pmet_HMR_6633 | endoplasmic reticulum | - | - | -
(arm) | H2O + retinyl-ester => pmet_HMR_6636 | cytosol | - | - | -
(arm) | 11-cis-retinal + H+ + NADH => pmet_HMR_6638 | cytosol | - | - | -
(arm) | retinol => pmet_HMR_6640 | cytosol | - | - | -
(arm) | retinol => pmet_HMR_6643 | cytosol | - | - | -
(arm) | 9-cis-retinal + H+ + NADH => pmet_HMR_6644 | cytosol | - | - | -
(arm) | retinol => pmet_HMR_6645 | cytosol | - | - | -
(arm) | H2O + NAD+ + retinal => pmet_HMR_6646 | cytosol | - | - | -
(arm) | H2O + NAD+ + retinal => pmet_HMR_6647 | endoplasmic reticulum | - | - | -
(arm) | retinal => pmet_HMR_6650 | endoplasmic reticulum | - | - | -
(arm) | retinal => pmet_HMR_6651 | cytosol | - | - | -
(arm) | 9-cis-retinal + H2O + NAD+ => pmet_HMR_6652 | endoplasmic reticulum | - | - | -
(arm) | H+ + NADPH + O2 + retinoate => pmet_HMR_6657 | cytosol | - | - | -
(arm) | H+ + NADPH + O2 + retinoate => pmet_HMR_6658 | endoplasmic reticulum | - | - | -
(arm) | 9-cis-retinoate + UDP-glucuronate => pmet_HMR_6666 | cytosol | - | - | -
(arm) | 9-cis-retinoate + UDP-glucuronate => pmet_HMR_6667 | endoplasmic reticulum | - | - | -
(arm) | 4-oxo-9-cis-retinoate + UDP-glucuronate => pmet_HMR_6668 | cytosol | - | - | -
(arm) | 4-oxo-9-cis-retinoate + UDP-glucuronate => pmet_HMR_6669 | endoplasmic reticulum | - | - | -
(arm) | 4-oxo-9-cis-retinoate + H+ + NADPH => pmet_HMR_6670 | cytosol | - | - | -
(arm) | 11-cis-retinol + palmitoyl-CoA => pmet_HMR_6671 | cytosol | - | - | -
(arm) | 13-cis-retinal + H2O + NAD+ => pmet_HMR_6674 | endoplasmic reticulum | - | - | -
(arm) | 13-cis-retinal + H2O + NAD+ => pmet_HMR_6675 | cytosol | - | - | -
(arm) | 13-cis-retinal + H2O + NAD+ => pmet_HMR_6676 | endoplasmic reticulum | - | - | -
(arm) | 13-cis-retinoate + UDP-glucuronate => pmet_HMR_6679 | cytosol | - | - | -
(arm) | 13-cis-retinoate + UDP-glucuronate => pmet_HMR_6680 | endoplasmic reticulum | - | - | -
(arm) | 5,6-epoxy-13-cis-retinoate + UDP-glucuronate => pmet_HMR_6685 | cytosol | - | - | -
(arm) | 5,6-epoxy-13-cis-retinoate + UDP-glucuronate => pmet_HMR_6686 | endoplasmic reticulum | - | - | -
(arm) | 4-hydroxy-all-trans-retinoate + UDP-glucuronate => pmet_HMR_6704 | cytosol | - | - | -
(arm) | 4-hydroxy-all-trans-retinoate + UDP-glucuronate => pmet_HMR_6705 | endoplasmic reticulum | - | - | -
(arm) | 11-cis-retinal + H+ + NADPH => pmet_HMR_8709 | cytosol | - | - | -
(arm) | retinoate + UDP-glucuronate => pmet_HMR_8713 | endoplasmic reticulum | - | - | -
(arm) | 13-cis-retinoate + UDP-glucuronate => pmet_HMR_8717 | endoplasmic reticulum | - | - | -
(arm) | FMN + H2O => pmet_HMR_6507 | cytosol | - | - | -
(arm) | ATP + FMN => pmet_HMR_6508 | cytosol | - | - | -
(arm) | FAD + H2O => pmet_HMR_6509 | cytosol | - | - | -
(arm) | 6-hydroxymelatonin + H+ => pmet_HMR_4548 | cytosol | - | - | -
(arm) | 6-hydroxymelatonin-sulfate + 2 H+ => pmet_HMR_4549 | cytosol | - | - | -
(arm) | melatonin + O2 => pmet_HMR_4550 | cytosol | - | - | -
(arm) | O2 + serotonin => pmet_HMR_4557 | cytosol | - | - | -
(arm) | H2O + O2 + serotonin => pmet_HMR_4558 | cytosol | - | - | -
(arm) | 5-hydroxyindoleacetaldehyde + H2O + NAD+ => pmet_HMR_4559 | cytosol | - | - | -
(arm) | 5-hydroxyindoleacetaldehyde + H+ + NADPH => pmet_HMR_4561 | cytosol | - | - | -
(arm) | 5-hydroxytryptophol + SAM => pmet_HMR_4563 | cytosol | - | - | -
(arm) | pyruvate + thiamin-PP => pmet_HMR_8746 | cytosol | - | - | -
(arm) | ATP + cob(II)alamin + H+ => pmet_HMR_8615 | mitochondria | - | - | -
(arm) | H2O + pyridoxal-phosphate => pmet_HMR_4064 | cytosol | - | - | -
(arm) | H2O + pyridoxamine-phosphate => pmet_HMR_8724 | cytosol | - | - | -
(arm) | H2O + pyridoxine-phosphate => pmet_HMR_8725 | cytosol | - | - | -
(arm) | H+ + NADPH + O2 + vitamin D3 => pmet_HMR_2117 | mitochondria | - | - | -
(arm) | calcidiol + H+ + NADPH + O2 => pmet_HMR_2118 | cytosol | - | - | -
(arm) | calcidiol + H+ + NADPH + O2 => pmet_HMR_2129 | cytosol | - | - | -
(arm) | 23s,25-dihydroxyvitamin D3 + H2O + NADP+ => pmet_HMR_2130 | mitochondria | - | - | -
(arm) | 23s,25-dihydroxyvitamin D3 + H+ + NADH + O2 => pmet_HMR_2131 | cytosol | - | - | -
(arm) | 23s,25-dihydroxyvitamin D3 + H+ + NADH + O2 => pmet_HMR_2132 | mitochondria | - | - | -
(arm) | 23S,25,26-trihydroxyvitamin D3 + O2 => pmet_HMR_2133 | cytosol | - | - | -
(arm) | 23S,25,26-trihydroxyvitamin D3 + O2 => pmet_HMR_2134 | mitochondria | - | - | -
(arm) | 25-hydroxyvitamin D3-26,23-lactol + O2 => pmet_HMR_2135 | cytosol | - | - | -
(arm) | 25-hydroxyvitamin D3-26,23-lactol + O2 => pmet_HMR_2136 | mitochondria | - | - | -
(arm) | calcitetrol + NADPH + O2 => pmet_HMR_2142 | cytosol | - | - | -
(arm) | calcitetrol + NADPH + O2 => pmet_HMR_2143 | mitochondria | - | - | -
(arm) | 24-oxo-1alpha,25-dihydroxyvitamin D3 + H+ + NADPH + O2 => pmet_HMR_2144 | cytosol | - | - | -
(arm) | 24-oxo-1alpha,25-dihydroxyvitamin D3 + H+ + NADPH + O2 => pmet_HMR_2145 | mitochondria | - | - | -
(arm) | alpha-tocotrienol + H+ + NADPH + O2 => pmet_HMR_6426 | cytosol | - | - | -
(arm) | alpha-tocotrienol + H+ + NADPH + O2 => pmet_HMR_6427 | endoplasmic reticulum | - | - | -
(arm) | 13-hydroxy-alpha-tocotrienol + NADPH + O2 => pmet_HMR_6428 | cytosol | - | - | -
(arm) | 13-hydroxy-alpha-tocotrienol + NADPH + O2 => pmet_HMR_6429 | endoplasmic reticulum | - | - | -
(arm) | 13-carboxy-alpha-tocotrienol + ATP + CoA + 3 H+ + H2O + NAD+ + O2 => pmet_HMR_6432 | mitochondria | - | - | -
(arm) | 11-carboxy-alpha-tocotrienol + ATP + CoA + H+ + H2O + NAD+ + O2 => pmet_HMR_6433 | mitochondria | - | - | -
(arm) | 7-carboxy-alpha-tocotrienol + ATP + CoA + 3 H+ + H2O + NAD+ + O2 => pmet_HMR_6435 | mitochondria | - | - | -
(arm) | 5-carboxy-alpha-chromanol + ATP + CoA + H+ + H2O + NAD+ + O2 => pmet_HMR_6436 | mitochondria | - | - | -
(arm) | gamma-tocotrienol + H+ + NADPH + O2 => pmet_HMR_6441 | cytosol | - | - | -
(arm) | gamma-tocotrienol + H+ + NADPH + O2 => pmet_HMR_6442 | endoplasmic reticulum | - | - | -
(arm) | 13-hydroxy-gamma-tocotrienol + NADPH + O2 => pmet_HMR_6443 | cytosol | - | - | -
(arm) | 13-hydroxy-gamma-tocotrienol + NADPH + O2 => pmet_HMR_6444 | endoplasmic reticulum | - | - | -
(arm) | 11-carboxy-gamma-tocotrienol + ATP + CoA + H+ + H2O + NAD+ + O2 => pmet_HMR_6448 | mitochondria | - | - | -
(arm) | 9-carboxy-gamma-tocotrienol + ATP + CoA + 3 H+ + H2O + NAD+ + O2 => pmet_HMR_6450 | mitochondria | - | - | -
(arm) | 7-carboxy-gamma-tocotrienol + ATP + CoA + 3 H+ + H2O + NAD+ + O2 => pmet_HMR_6451 | mitochondria | - | - | -
(arm) | 5-carboxy-gamma-chromanol + ATP + CoA + H+ + H2O + NAD+ + O2 => pmet_HMR_6453 | mitochondria | - | - | -
(arm) | gamma-tocopherol + H+ + NADPH + O2 => pmet_HMR_6464 | cytosol | - | - | -
(arm) | gamma-tocopherol + H+ + NADPH + O2 => pmet_HMR_6465 | endoplasmic reticulum | - | - | -
(arm) | 13-hydroxy-gamma-tocopherol + NADPH + O2 => pmet_HMR_6466 | cytosol | - | - | -
(arm) | 13-hydroxy-gamma-tocopherol + NADPH + O2 => pmet_HMR_6467 | endoplasmic reticulum | - | - | -
(arm) | 11-carboxy-gamma-chromanol + ATP + CoA + H+ + H2O + NAD+ + O2 => pmet_HMR_6471 | mitochondria | - | - | -
(arm) | 9-carboxy-gamma-chromanol + ATP + CoA + H+ + H2O + NAD+ + O2 => pmet_HMR_6472 | mitochondria | - | - | -
(arm) | 7-carboxy-gamma-chromanol + ATP + CoA + H+ + H2O + NAD+ + O2 => pmet_HMR_6473 | mitochondria | - | - | -
(arm) | alpha-tocopherol + H+ + NADPH + O2 => pmet_HMR_6476 | cytosol | - | - | -
(arm) | alpha-tocopherol + H+ + NADPH + O2 => pmet_HMR_6477 | endoplasmic reticulum | - | - | -
(arm) | 13-hydroxy-alpha-tocopherol + NADPH + O2 => pmet_HMR_6478 | cytosol | - | - | -
(arm) | 13-hydroxy-alpha-tocopherol + NADPH + O2 => pmet_HMR_6479 | endoplasmic reticulum | - | - | -
(arm) | 11-carboxy-alpha-chromanol + ATP + CoA + H+ + H2O + NAD+ + O2 => pmet_HMR_6484 | mitochondria | - | - | -
(arm) | 9-carboxy-alpha-chromanol + ATP + CoA + H+ + H2O + NAD+ + O2 => pmet_HMR_6486 | mitochondria | - | - | -
(arm) | gamma-carboxyethyl-hydroxychroman + UDP-glucuronate => pmet_HMR_6490 | cytosol | - | - | -
(arm) | gamma-CEHC-glucuronide + H2O => pmet_HMR_6492 | cytosol | - | - | -
(arm) | 3-carboxy-alpha-chromanol + UDP-glucuronate => pmet_HMR_6495 | cytosol | - | - | -
(arm) | alpha-CEHC-glucuronide + H2O => pmet_HMR_6496 | cytosol | - | - | -
(arm) | benzo[a]pyrene + H+ + NADPH + O2 => pmet_HMR_6992 | cytosol | - | - | -
(arm) | benzo[a]pyrene + H+ + NADPH + O2 => pmet_HMR_6993 | cytosol | - | - | -
(arm) | benzo[a]pyrene + H+ + NADPH + O2 => pmet_HMR_6994 | cytosol | - | - | -
(arm) | 4,5-dihydro-4-hydroxy-5-S-glutathionyl-benzo[a]pyrene => pmet_HMR_6995 | cytosol | - | - | -
(arm) | benzo[a]pyrene-7,8-diol + GSH => pmet_HMR_6998 | cytosol | - | - | -
(arm) | benzo[a]pyrene-7,8-diol + H+ + NADPH + O2 => pmet_HMR_6999 | cytosol | - | - | -
(arm) | 9-hydroxybenzo[a]pyrene + H+ + NADPH + O2 => pmet_HMR_7000 | cytosol | - | - | -
(arm) | H+ + NADPH + naphthalene + O2 => pmet_HMR_7001 | cytosol | - | - | -
(arm) | H+ + NADPH + naphthalene + O2 => pmet_HMR_7002 | cytosol | - | - | -
(arm) | (1R,2S)-naphthalene 1,2-oxide + GSH => pmet_HMR_7003 | cytosol | - | - | -
(arm) | 1,2-dihydronaphthalene-1,2-diol + NADP+ => pmet_HMR_7005 | cytosol | - | - | -
(arm) | (1S,2R)-naphthalene 1,2-oxide + GSH => pmet_HMR_7013 | cytosol | - | - | -
(arm) | aflatoxin B1 + H+ + NADPH + O2 => pmet_HMR_7017 | cytosol | - | - | -
(arm) | aflatoxin M1 + H+ + NADPH + O2 => pmet_HMR_7019 | cytosol | - | - | -
(arm) | aflatoxin B1 + H+ + NADPH + O2 => pmet_HMR_7021 | cytosol | - | - | -
(arm) | aflatoxin B1-exo-8,9-epoxide + GSH => pmet_HMR_7022 | cytosol | - | - | -
(arm) | aflatoxin B1 dialdehyde => pmet_HMR_7025 | cytosol | - | - | -
(arm) | 1,2,3,4-tetrahydro-alpha,7-dihydroxy-beta-(hydroxymethyl)-9-methoxy-3,4-dioxocyclopenta[c][1]benzopyran-6-propanal => pmet_HMR_7026 | cytosol | - | - | -
(arm) | aflatoxin B1 dialdehyde => pmet_HMR_7027 | cytosol | - | - | -
(arm) | alpha-(1,2-dihydroxyethyl)-1,2,3,4-tetrahydro-7-hydroxy-9-methoxy-3,4-dioxocyclopenta[c][1]benzopyran-6-acetaldehyde => pmet_HMR_7028 | cytosol | - | - | -
(arm) | GSH + trichloroethene => pmet_HMR_7029 | cytosol | - | - | -
(arm) | H+ + NADPH + O2 + trichloroethene => pmet_HMR_7030 | cytosol | - | - | -
(arm) | H+ + NADPH + O2 + trichloroethene => pmet_HMR_7033 | cytosol | - | - | -
(arm) | chloral hydrate + NAD+ => pmet_HMR_7035 | cytosol | - | - | -
(arm) | 2 H+ + 2 NADPH + 2 O2 + trichloroethanol => pmet_HMR_7036 | cytosol | - | - | -
(arm) | chloral hydrate + H+ + NADH => pmet_HMR_7038 | cytosol | - | - | -
(arm) | trichloroethanol + UDP-glucuronate => pmet_HMR_7039 | cytosol | - | - | -
(arm) | bromobenzene + H+ + NADPH + O2 => pmet_HMR_7040 | cytosol | - | - | -
(arm) | bromobenzene-3,4-oxide + GSH => pmet_HMR_7041 | cytosol | - | - | -
(arm) | bromobenzene + H+ + NADPH + O2 => pmet_HMR_7048 | cytosol | - | - | -
(arm) | bromobenzene-2,3-oxide + GSH => pmet_HMR_7050 | cytosol | - | - | -
(arm) | 7,12-dimethylbenz[a]anthracene + H+ + NADPH + O2 => pmet_HMR_7053 | cytosol | - | - | -
(arm) | 7,12-dimethylbenz[a]anthracene + H+ + NADPH + O2 => pmet_HMR_7054 | cytosol | - | - | -
(arm) | H+ + NADPH + O2 + trans-3,4-dihydro-3,4-dihydroxy-7,12-dimethylbenz[a]anthracene => pmet_HMR_7056 | cytosol | - | - | -
(arm) | 4-(n-nitrosomethylamino)-1-(3-pyridyl)-1-butanone + H+ + NADPH => pmet_HMR_7059 | cytosol | - | - | -
(arm) | 4-(n-nitrosomethylamino)-1-(3-pyridyl)-1-butanone + H+ + NADPH + O2 => pmet_HMR_7060 | cytosol | - | - | -
(arm) | 4-(n-nitrosomethylamino)-1-(3-pyridyl)-1-butanone + H+ + NADPH + O2 => pmet_HMR_7061 | cytosol | - | - | -
(arm) | 4-(methylnitrosamino)-1-(3-pyridyl)-1-butanol + UDP-glucuronate => pmet_HMR_7065 | cytosol | - | - | -
(arm) | 4-(methylnitrosamino)-1-(3-pyridyl)-1-butanol + UDP-glucuronate => pmet_HMR_7066 | cytosol | - | - | -
(arm) | 1-nitronaphthalene + H+ + NADPH + O2 => pmet_HMR_7078 | cytosol | - | - | -
(arm) | 1-nitronaphthalene-5,6-oxide + GSH => pmet_HMR_7079 | cytosol | - | - | -
(arm) | 1-nitronaphthalene-5,6-oxide + GSH => pmet_HMR_7080 | cytosol | - | - | -
(arm) | 1-nitronaphthalene + H+ + NADPH + O2 => pmet_HMR_7082 | cytosol | - | - | -
(arm) | 1-nitronaphthalene-7,8-oxide + GSH => pmet_HMR_7083 | cytosol | - | - | -
(arm) | 1-nitronaphthalene-7,8-oxide + GSH => pmet_HMR_7084 | cytosol | - | - | -
(arm) | 1,1-dichloroethylene + H+ + NADPH + O2 => pmet_HMR_7088 | cytosol | - | - | -
(arm) | 2,2-dichloroacetaldehyde + GSH => pmet_HMR_7089 | cytosol | - | - | -
(arm) | 1,1-dichloroethylene + H+ + NADPH + O2 => pmet_HMR_7091 | cytosol | - | - | -
(arm) | 1,1-dichloroethylene epoxide + GSH => pmet_HMR_7092 | cytosol | - | - | -
(arm) | 2-(S-glutathionyl)acetyl chloride + GSH => pmet_HMR_7093 | cytosol | - | - | -
(arm) | 1,1-dichloroethylene + H+ + NADPH + O2 => pmet_HMR_7096 | cytosol | - | - | -
(arm) | chloroacetyl chloride + GSH => pmet_HMR_7097 | cytosol | - | - | -
(No1) | 1,2-dibromoethane [cytosol] + H+ [cytosol] + NADPH [cytosol] + O2 [cytosol] + 1.17702e-05 prot_P05181 [peroxisome] => 2-bromoacetaldehyde [cytosol] + H2O [cytosol] + hydrobromic acid [cytosol] + NADP+ [cytosol] | several | - | - | -
(arm) | 2-bromoacetaldehyde + GSH => pmet_HMR_7100 | cytosol | - | - | -
(arm) | PAPS + PNP => pmet_HMR_7688 | cytosol | - | - | -
(arm) | debrisoquin + H+ + NADPH + O2 => pmet_HMR_8032 | cytosol | - | - | -
(arm) | H+ + lauric acid + NADPH + O2 => pmet_HMR_8036 | cytosol | - | - | -
(arm) | H+ + myristic acid + NADPH + O2 => pmet_HMR_8037 | cytosol | - | - | -
(arm) | H+ + NADPH + O2 + palmitate => pmet_HMR_8038 | cytosol | - | - | -
(arm) | coumarin + H+ + NADPH + O2 => pmet_HMR_8040 | cytosol | - | - | -
(arm) | H+ + limonene + NADPH + O2 => pmet_HMR_8596 | cytosol | - | - | -
(arm) | H+ + limonene + NADPH + O2 => pmet_HMR_8598 | cytosol | - | - | -
(arm) | (+)-alpha-pinene + H+ + NADPH + O2 => pmet_HMR_8601 | cytosol | - | - | -
(arm) | H+ + H2O + hypochlorite => pmet_HMR_6535 | cytosol | - | - | -
(arm) | H+ + hypochlorite + nitrite => pmet_HMR_6536 | cytosol | - | - | -
(arm) | 4-nitrophenyl-phosphate + H2O => pmet_HMR_9569 | extracellular | - | - | -
(arm) | CO2 + H2O => pmet_HMR_3955 | cytosol | - | - | -
(arm) | 2 H2O2 => pmet_HMR_3984 | peroxisome | - | - | -
(No1) | 6.61376e-05 prot_Q6IB77 + pmet_HMR_3984 => 2 H2O + O2 | peroxisome | - | - | -
(No2) | pmet_HMR_3984 + 6.61376e-05 prot_Q8N961 => 2 H2O + O2 | peroxisome | - | - | -
(arm) | H2O2 + methanol => pmet_HMR_4201 | cytosol | - | - | -
(arm) | methanol + NAD+ => pmet_HMR_4202 | cytosol | - | - | -
(arm) | CO2 + H2O => pmet_HMR_5406 | cytosol | - | - | -
(arm) | CO2 + H2O => pmet_HMR_8751 | mitochondria | - | - | -
(arm) | H2O2 + methanol => pmet_HMR_8752 | lysosome | - | - | -
(arm) | dextrin + H2O => pmet_HMR_9464 | cytosol | - | - | -
(arm) | 1-deoxy-1-(N6-lysino)-D-fructose + ATP => pmet_HMR_9466 | cytosol | - | - | -
(arm) | ADP + fructoseglycine-ketone-3-phosphate => pmet_HMR_9467 | cytosol | - | - | -
(arm) | H2O + neuromedin N => pmet_HMR_9473 | cytosol | - | - | -
(arm) | hippurate + SAM => pmet_HMR_9474 | cytosol | - | - | -
(arm) | 2 H2O + somatostatin => pmet_HMR_9475 | cytosol | - | - | -
(arm) | H2O + kinetensin => pmet_HMR_9482 | cytosol | - | - | -
(arm) | 2 H2O + kinetensin => pmet_HMR_9483 | extracellular | - | - | -
(arm) | chitin + H2O => pmet_HMR_9485 | cytosol | - | - | -
(arm) | (ADP-D-ribosyl)n+1-acceptor + NAD+ => pmet_HMR_9487 | cytosol | - | - | -
(arm) | 2 [phosphorylase B] + 4 ATP => pmet_HMR_9488 | cytosol | - | - | -
(arm) | H2O + ubiquitin C terminal thiolester => pmet_HMR_9490 | cytosol | - | - | -
(arm) | L-lysine + ATP + ubiquitin => pmet_HMR_9491 | cytosol | - | - | -
(arm) | peptidylproline-(omega=0) => pmet_HMR_9492 | cytosol | - | - | -
(arm) | m00190c + ATP => pmet_HMR_9493 | cytosol | - | - | -
(arm) | CoA + histone-N6-acetyl-L-lysine => pmet_HMR_9495 | cytosol | - | - | -
(arm) | L-glutamine + alkylamine => pmet_HMR_9496 | cytosol | - | - | -
(arm) | H2O + S-palmitoylprotein => pmet_HMR_9499 | cytosol | - | - | -
(arm) | ATP + rhodopsin => pmet_HMR_9503 | cytosol | - | - | -
(arm) | ADP + alpha tubulin + Pi => pmet_HMR_9505 | cytosol | - | - | -
(arm) | CoA + N-tetradecanoylglycylpeptide => pmet_HMR_9512 | cytosol | - | - | -
(arm) | H2O + NG,NG-dimethyl-L-arginine => pmet_HMR_9513 | cytosol | - | - | -
(arm) | H+ + NADPH + O2 + trimethylamine => pmet_HMR_9514 | cytosol | - | - | -
(arm) | [pyruvate dehydrogenase (acetyl transferring)]-phosphate + H2O => pmet_HMR_9516 | cytosol | - | - | -
(arm) | [pyruvate dehydrogenase (acetyl transferring)] + ATP => pmet_HMR_9517 | cytosol | - | - | -
(arm) | guanine + tRNA-queuine => pmet_HMR_9518 | cytosol | - | - | -
(arm) | SAH + tRNA containing N2-methylguanine => pmet_HMR_9519 | cytosol | - | - | -
(arm) | H2O + N-substituted aminoacyl tRNA => pmet_HMR_9522 | cytosol | - | - | -
(arm) | acetanilide + CoA => pmet_HMR_9527 | cytosol | - | - | -
(arm) | [beta-adrenergic-receptor] + ATP => pmet_HMR_9528 | cytosol | - | - | -
(arm) | H2O + N-acetylmuramoyl-ala => pmet_HMR_9529 | cytosol | - | - | -
(arm) | AKG + O2 + peptide-L-aspartate => pmet_HMR_9532 | cytosol | - | - | -
(arm) | H2O + sn-glycero-3-phospho-1-inositol => pmet_HMR_9536 | cytosol | - | - | -
(arm) | H+ + NADH + vitamin K => pmet_HMR_9538 | cytosol | - | - | -
(arm) | H2O + O2 + peptidyl-L-lysyl-peptide => pmet_HMR_9545 | cytosol | - | - | -
(arm) | AMP + PPi + RNA-terminal-2,3-cyclic-phosphate => pmet_HMR_9546 | cytosol | - | - | -
(arm) | diphospho-myo-inositol-polyphosphate + H2O => pmet_HMR_9552 | cytosol | - | - | -
(arm) | AKG + H+ + O2 + procollagen-L-lysine => pmet_HMR_9553 | cytosol | - | - | -
(arm) | H2O + lactose-6-phosphate => pmet_HMR_9556 | extracellular | - | - | -
(arm) | CTP + N-trimethyl-2-aminoethylphosphonate => pmet_HMR_9559 | cytosol | - | - | -
(arm) | H+ + N-methylputrescine + O2 => pmet_HMR_9562 | cytosol | - | - | -
(arm) | H2O + NAD+ + perillyl aldehyde => pmet_HMR_9563 | cytosol | - | - | -
(arm) | H2O + NAD+ + perillyl aldehyde => pmet_HMR_9564 | mitochondria | - | - | -
(arm) | H2O + trans-2-methyl-5-isopropylhexa-2,5-dienoyl-CoA => pmet_HMR_9566 | peroxisome | - | - | -
(No1) | 5.68053e-08 prot_Q13011 + pmet_HMR_9566 => 3-hydroxy-2,6-dimethyl-5-methylene-heptanoyl-CoA | peroxisome | - | - | -
(No2) | 1.52877e-07 prot_Q08426 + pmet_HMR_9566 => 3-hydroxy-2,6-dimethyl-5-methylene-heptanoyl-CoA | peroxisome | - | - | -
(arm) | cis-2-methyl-5-isopropylhexa-2,5-dienoyl-CoA + H2O => pmet_HMR_9568 | peroxisome | - | - | -
(No1) | 5.68053e-08 prot_Q13011 + pmet_HMR_9568 => 3-hydroxy-2,6-dimethyl-5-methylene-heptanoyl-CoA | peroxisome | - | - | -
(No2) | 1.52877e-07 prot_Q08426 + pmet_HMR_9568 => 3-hydroxy-2,6-dimethyl-5-methylene-heptanoyl-CoA | peroxisome | - | - | -
(arm) | gamma-glutamyl-beta-cyanoalanine + H2O => pmet_HMR_9571 | extracellular | - | - | -
(arm) | glutamate + L-3-cyanoalanine => pmet_HMR_9572 | extracellular | - | - | -
(arm) | 4-hydroxy-all-trans-retinyl-acetate + UDP-glucuronate => pmet_HMR_9573 | cytosol | - | - | -
(arm) | 4-hydroxy-all-trans-retinyl-acetate + UDP-glucuronate => pmet_HMR_9574 | endoplasmic reticulum | - | - | -
(arm) | [protein] + ATP => pmet_HMR_9577 | cytosol | - | - | -
(arm) | H2O + phosphoprotein => pmet_HMR_9578 | cytosol | - | - | -
(arm) | ATP + protamine => pmet_HMR_9579 | cytosol | - | - | -
(arm) | GSH + insulin-(SS) => pmet_HMR_9806 | cytosol | - | - | -
(arm) | 1-acylglycerol-VLDL pool + H2O => pmet_HMR_0010 | cytosol | - | - | -
(arm) | VLDL => pmet_HMR_0006 | extracellular | - | - | -
(arm) | butyrate => pmet_HMR_0155 | extracellular | - | - | -
(arm) | valeric acid => pmet_HMR_0164 | extracellular | - | - | -
(arm) | hexanoic acid => pmet_HMR_0167 | extracellular | - | - | -
(arm) | heptylic acid => pmet_HMR_0170 | extracellular | - | - | -
(arm) | octanoic acid => pmet_HMR_0173 | extracellular | - | - | -
(arm) | nonanoic acid => pmet_HMR_0176 | extracellular | - | - | -
(arm) | decanoic acid => pmet_HMR_0179 | extracellular | - | - | -
(arm) | undecylic acid => pmet_HMR_0183 | extracellular | - | - | -
(arm) | lauric acid => pmet_HMR_0187 | extracellular | - | - | -
(arm) | ATP + H2O + lauric acid => pmet_HMR_0190 | cytosol | - | - | -
(arm) | tridecylic acid => pmet_HMR_0191 | extracellular | - | - | -
(arm) | myristic acid => pmet_HMR_0195 | extracellular | - | - | -
(arm) | (9E)-tetradecenoic acid => pmet_HMR_0199 | extracellular | - | - | -
(arm) | (7Z)-tetradecenoic acid => pmet_HMR_0203 | extracellular | - | - | -
(arm) | physeteric acid => pmet_HMR_0208 | extracellular | - | - | -
(arm) | pentadecylic acid => pmet_HMR_0212 | extracellular | - | - | -
(arm) | palmitate => pmet_HMR_0216 | extracellular | - | - | -
(arm) | palmitolate => pmet_HMR_0225 | extracellular | - | - | -
(arm) | 7-palmitoleic acid => pmet_HMR_0232 | extracellular | - | - | -
(arm) | margaric acid => pmet_HMR_0236 | extracellular | - | - | -
(arm) | (10Z)-heptadecenoic acid => pmet_HMR_0240 | extracellular | - | - | -
(arm) | 9-heptadecylenic acid => pmet_HMR_0244 | extracellular | - | - | -
(arm) | stearate => pmet_HMR_0248 | extracellular | - | - | -
(arm) | (13Z)-octadecenoic acid => pmet_HMR_0254 | extracellular | - | - | -
(arm) | cis-vaccenic acid => pmet_HMR_0258 | extracellular | - | - | -
(arm) | oleate => pmet_HMR_0262 | extracellular | - | - | -
(arm) | elaidate => pmet_HMR_0266 | extracellular | - | - | -
(arm) | (7Z)-octadecenoic acid => pmet_HMR_0270 | extracellular | - | - | -
(arm) | (6Z,9Z)-octadecadienoic acid => pmet_HMR_0274 | extracellular | - | - | -
(arm) | nonadecylic acid => pmet_HMR_0278 | extracellular | - | - | -
(arm) | eicosanoate => pmet_HMR_0282 | extracellular | - | - | -
(arm) | (13Z)-eicosenoic acid => pmet_HMR_0288 | extracellular | - | - | -
(arm) | cis-gondoic acid => pmet_HMR_0292 | extracellular | - | - | -
(arm) | 9-eicosenoic acid => pmet_HMR_0296 | extracellular | - | - | -
(arm) | 8,11-eicosadienoic acid => pmet_HMR_0300 | extracellular | - | - | -
(arm) | mead acid => pmet_HMR_0304 | extracellular | - | - | -
(arm) | henicosanoic acid => pmet_HMR_0308 | extracellular | - | - | -
(arm) | behenic acid => pmet_HMR_0312 | extracellular | - | - | -
(arm) | cis-erucic acid => pmet_HMR_0318 | extracellular | - | - | -
(arm) | cis-cetoleic acid => pmet_HMR_0322 | extracellular | - | - | -
(arm) | tricosanoic acid => pmet_HMR_0326 | extracellular | - | - | -
(arm) | lignocerate => pmet_HMR_0330 | extracellular | - | - | -
(arm) | nervonic acid => pmet_HMR_0336 | extracellular | - | - | -
(arm) | cerotic acid => pmet_HMR_0340 | extracellular | - | - | -
(arm) | ximenic acid => pmet_HMR_0344 | extracellular | - | - | -
(arm) | linolenate => pmet_HMR_0348 | extracellular | - | - | -
(arm) | stearidonic acid => pmet_HMR_0352 | extracellular | - | - | -
(arm) | omega-3-arachidonic acid => pmet_HMR_0356 | extracellular | - | - | -
(arm) | EPA => pmet_HMR_0360 | extracellular | - | - | -
(arm) | DPA => pmet_HMR_0364 | extracellular | - | - | -
(arm) | (9Z,12Z,15Z,18Z,21Z)-TPA => pmet_HMR_0368 | extracellular | - | - | -
(arm) | (6Z,9Z,12Z,15Z,18Z,21Z)-THA => pmet_HMR_0372 | extracellular | - | - | -
(arm) | DHA => pmet_HMR_0376 | extracellular | - | - | -
(arm) | (11Z,14Z,17Z)-eicosatrienoic acid => pmet_HMR_0380 | extracellular | - | - | -
(arm) | 13,16,19-docosatrienoic acid => pmet_HMR_0384 | extracellular | - | - | -
(arm) | 10,13,16,19-docosatetraenoic acid => pmet_HMR_0388 | extracellular | - | - | -
(arm) | 12,15,18,21-tetracosatetraenoic acid => pmet_HMR_0392 | extracellular | - | - | -
(arm) | linoleate => pmet_HMR_0396 | extracellular | - | - | -
(arm) | gamma-linolenate => pmet_HMR_0400 | extracellular | - | - | -
(arm) | dihomo-gamma-linolenate => pmet_HMR_0404 | extracellular | - | - | -
(arm) | arachidonate => pmet_HMR_0408 | extracellular | - | - | -
(arm) | adrenic acid => pmet_HMR_0412 | extracellular | - | - | -
(arm) | (9Z,12Z,15Z,18Z)-TTA => pmet_HMR_0416 | extracellular | - | - | -
(arm) | (6Z,9Z,12Z,15Z,18Z)-TPA => pmet_HMR_0420 | extracellular | - | - | -
(arm) | (4Z,7Z,10Z,13Z,16Z)-DPA => pmet_HMR_0424 | extracellular | - | - | -
(arm) | (11Z,14Z)-eicosadienoic acid => pmet_HMR_0428 | extracellular | - | - | -
(arm) | (13Z,16Z)-docosadienoic acid => pmet_HMR_0432 | extracellular | - | - | -
(arm) | 10,13,16-docosatriynoic acid => pmet_HMR_0436 | extracellular | - | - | -
(arm) | FAD => pmet_HMR_6512 | cytosol | - | - | -
(arm) | UDP-glucuronate + UDP-N-acetylglucosamine => pmet_HMR_7568 | cytosol | - | - | -
(arm) | ATP + 2 Ca2+ + H2O => pmet_HMR_7629 | cytosol | - | - | -
(arm) | Na+ + palmitate => pmet_HMR_8939 | extracellular | - | - | -
(arm) | Na+ + oleate => pmet_HMR_8940 | extracellular | - | - | -
(arm) | Na+ + stearate => pmet_HMR_8941 | extracellular | - | - | -
(arm) | eicosanoate + Na+ => pmet_HMR_8942 | extracellular | - | - | -
(arm) | arachidonate + Na+ => pmet_HMR_8943 | extracellular | - | - | -
(arm) | adrenic acid + Na+ => pmet_HMR_8944 | extracellular | - | - | -
(arm) | DHA + Na+ => pmet_HMR_8945 | extracellular | - | - | -
(arm) | lignocerate + Na+ => pmet_HMR_8946 | extracellular | - | - | -
(arm) | Na+ + nervonic acid => pmet_HMR_8947 | extracellular | - | - | -
(arm) | Fe3+ => pmet_HMR_9196 | extracellular | - | - | -
(arm) | ATP + H2O + propanoyl-CoA => pmet_HMR_3008 | cytosol | - | - | -
(arm) | ATP + H2O + palmitoyl-CoA => pmet_HMR_3011 | cytosol | - | - | -
(arm) | ATP + H2O + linoleoyl-CoA => pmet_HMR_3013 | cytosol | - | - | -
(arm) | arachidonyl-CoA + ATP + H2O => pmet_HMR_3014 | cytosol | - | - | -
(arm) | (13Z)-eicosenoyl-CoA + ATP + H2O => pmet_HMR_3017 | cytosol | - | - | -
(arm) | EPA + H+ + NADPH + O2 => pmet_HMR_2585 | cytosol | - | - | -
(arm) | UTP => pmet_HMR_7796 | cytosol | - | - | -
(arm) | ceramide pool => pmet_HMR_0730 | cytosol | - | - | -
(arm) | 2 H+ + prostaglandin G1 => pmet_HMR_1392 | cytosol | - | - | -
(arm) | glucose-6-phosphate => pmet_HMR_4856 | cytosol | - | - | -
(arm) | lipid droplet => pmet_HMR_0032 | cytosol | - | - | -